One subsystem of 83558.19 (emmamglass/PATHGENN), a genome-scale metabolic model of Chlamydia pneumoniae: 7 reactions and 8 genes.
The model file names no subsystems; reactions are grouped by the subsystem or pathway that their identifiers have in BiGG, VMH, KEGG or MetaCyc, so a group may be only a fragment of its pathway.
The model names genes by KEGG entries, such as cpa:CP_0232. These are probably homologs, not this organism's own genes.

- L-Serine + Tetrahydrofolate <-> Glycine + H2O + 5-10-Methylenetetrahydrofolate in the cytosol. 5,10-Methylenetetrahydrofolate:glycine hydroxymethyltransferase (EC 2.1.2.1), encoded by cpa:CP_0232.
- L-Aspartate + ATP <-> 4-Phospho-L-aspartate + ADP in the cytosol. Aspartate Kinase (EC 2.7.2.4), encoded by cpn:CPn1049.
- NADPH + H+ + 4-Phospho-L-aspartate <-> L-Aspartate4-semialdehyde + NADP + Phosphate in the cytosol. Aspartate-Semialdehyde Dehydrogenase (EC 1.2.1.11), encoded by cpn:CPn1048 or kci:CKCE_0405.
- Dihydrolipolprotein + NAD <-> Lipoylprotein + NADH + H+ in the cytosol. dihydrolipoylprotein:NAD+ oxidoreductase (EC 1.8.1.4), encoded by cpn:CPn0833.
- L-Serine + CDP-diacylglycerol <-> CMP + H+ + ps_BS in the cytosol. Cdp-Diacylglycerol:L-Serine 3-Phosphatidyltransferase (EC 2.7.8.8), encoded by cpn:CPn0983.
- Ectoine + H2O <-> (2S)-2-acetamido-4-aminobutanoate in the cytosol. R09800 (EC 3.5.4.44), encoded by hadh:FRZ61_08310.
- Creatine + H2O -> Urea + Sarcosine in the cytosol. Creatine amidinohydrolase (EC 3.5.3.3), encoded by mamo:A6B35_32655.

Subsystem: Glycine, serine and threonine metabolism